Cardiolipin Biosynthesis CL(a-15:0/21:0/i-21:0/i-21:0) (SMP0339022)

Organism: Mus musculus
Category: Metabolite Pathway / Metabolic

Summary:
Cardiolipin (CL) is an important component of the inner mitochondrial membrane where it constitutes about 20% of the total lipid composition. It is essential for the optimal function of numerous enzymes that are involved in mitochondrial energy metabolism (Wikipedia). Cardiolipin biosynthesis occurs mainly in the mitochondria, but there also exists an alternative synthesis route for CDP-diacylglycerol that takes place in the endoplasmic reticulum. This second route may supplement this pathway. All membrane-localized enzymes are coloured dark green in the image. First, dihydroxyacetone phosphate (or glycerone phosphate) from glycolysis is used by the cytosolic enzyme glycerol-3-phosphate dehydrogenase [NAD(+)] to synthesize sn-glycerol 3-phosphate. Second, the mitochondrial outer membrane enzyme glycerol-3-phosphate acyltransferase esterifies an acyl-group to the sn-1 position of sn-glycerol 3-phosphate to form 1-acyl-sn-glycerol 3-phosphate (lysophosphatidic acid or LPA). Third, the enzyme 1-acyl-sn-glycerol-3-phosphate acyltransferase converts LPA into phosphatidic acid (PA or 1,2-diacyl-sn-glycerol 3-phosphate) by esterifying an acyl-group to the sn-2 position of the glycerol backbone. PA is then transferred to the inner mitochondrial membrane to continue cardiolipin synthesis. Fourth, magnesium-dependent phosphatidate cytidylyltransferase catalyzes the conversion of PA into CDP-diacylglycerol. Fifth, CDP-diacylglycerol--glycerol-3-phosphate 3-phosphatidyltransferase synthesizes phosphatidylglycerophosphate (PGP). Sixth, phosphatidylglycerophosphatase and protein-tyrosine phosphatase dephosphorylates PGP to form phosphatidylglycerol (PG). Last, cardiolipin synthase catalyzes the synthesis of cardiolipin by transferring a phosphatidyl group from a second CDP-diacylglycerol to PG. It requires a divalent metal cation cofactor.

References:
PMID 3027100, PMID 3755721, PMID 3015943, PMID 1721057, PMID 16682971, PMID 16141072